Nitrotoluene degradation - Sphingomonas sp. MM-1
KEGG pathway sphm00633
Organism: Sphingomonas sp. MM-1 (Prokaryotes > Bacteria > Alphaproteobacteria > Sphingomonas)
The steps and any description are KEGG's general ones. This genome's genes are matched to them by orthology.
Class: Metabolism > Xenobiotics biodegradation and metabolism

[Reactions]
* Trinitrotoluene => 4-Hydroxylamino-2,6-dinitrotoluene. Trinitrotoluene + 2 NADPH + 2 H+ <=> 4-Hydroxylamino-2,6-dinitrotoluene + 2 NADP+ + H2O (R08014, EC 1.-.-.-). Catalysed by N-ethylmaleimide reductase: G432_19800, G432_09450.
* Trinitrotoluene => 4-Hydroxylamino-2,6-dinitrotoluene. Trinitrotoluene + 2 NADH + 2 H+ <=> 4-Hydroxylamino-2,6-dinitrotoluene + 2 NAD+ + H2O (R08017, EC 1.-.-.-). Catalysed by N-ethylmaleimide reductase: G432_19800, G432_09450.
* Trinitrotoluene => 2-Hydroxylamino-4,6-dinitrotoluene. Trinitrotoluene + 2 NADH + 2 H+ <=> 2-Hydroxylamino-4,6-dinitrotoluene + 2 NAD+ + H2O (R08042, EC 1.-.-.-). Catalysed by N-ethylmaleimide reductase: G432_19800, G432_09450.
